A KEGG organism pathway
Organism: Aggregatibacter aphrophilus NJ8700 (Prokaryotes > Bacteria > other Gammaproteobacteria > Aggregatibacter)
The steps and any description are KEGG's general ones. This genome's genes are matched to them by orthology.

## Reaction sequence 1 (genes listed for only part of it)
1. Decaprenol phosphate + UDP-N-acetyl-D-glucosamine => GlcNAc-pyrophosphoryldecaprenol. UDP-N-acetyl-D-glucosamine + Decaprenol phosphate <=> UMP + GlcNAc-pyrophosphoryldecaprenol (R12075, EC 2.7.8.35). Catalysed by UDP-GlcNAc:undecaprenyl-phosphate/decaprenyl-phosphate GlcNAc-1-phosphate transferase: NT05HA_0585.
2. GlcNAc-pyrophosphoryldecaprenol + dTDP-L-rhamnose => Rhamnosyl-N-acetyl-glucosaminyl-decaprenyl diphosphate. Reaction R12077. No gene is listed for this step.
3. Rhamnosyl-N-acetyl-glucosaminyl-decaprenyl diphosphate + UDP-alpha-D-galactofuranose => Glycolipid 3. UDP-alpha-D-galactofuranose + Rhamnosyl-N-acetyl-glucosaminyl-decaprenyl diphosphate <=> UDP + Glycolipid 3 (R12078, EC 2.4.1.287). Catalysed by rhamnopyranosyl-N-acetylglucosaminyl-diphospho-decaprenol beta-1,3/1,4-galactofuranosyltransferase: NT05HA_0637.
4. Glycolipid 3 => Glycolipid 4. UDP-alpha-D-galactofuranose + Glycolipid 3 <=> UDP + Glycolipid 4 (R12079, EC 2.4.1.287). Catalysed by rhamnopyranosyl-N-acetylglucosaminyl-diphospho-decaprenol beta-1,3/1,4-galactofuranosyltransferase: NT05HA_0637.
5. Glycolipid 4 => Glycolipid 5. UDP-alpha-D-galactofuranose + Glycolipid 4 <=> UDP + Glycolipid 5 (R12080, EC 2.4.1.288). Catalysed by galactofuranosylgalactofuranosylrhamnosyl-N-acetylglucosaminyl-diphospho-decaprenol beta-1,5/1,6-galactofuranosyltransferase: NT05HA_0635.

The pathway described above: Arabinogalactan biosynthesis - Mycobacterium - Aggregatibacter aphrophilus NJ8700
KEGG pathway aap00572
Class: Metabolism > Glycan biosynthesis and metabolism

Just like lipoarabinomannan (map00571), arabinogalactan (AG) is a major heteropolysaccharide found on the mycobacterium cell wall. AG consists of a linear galactan chain of galactofuranosyl (Galf) residues covalently connected to peptidoglycan (PG), with branches of three similar arabinan chains comprising arabinofuranosyl (Araf) residues. The non-reducing ends of arabinans are often covalently attached to the long fatty acids of mycolic acids. Thus, the covalently linked network of PG and mycolylated AG, termed the mycolyl-arabinogalactan-peptidoglycan (mAGP) complex, forms an exceptionally robust cell wall and provides a permeability barrier to antibiotics.
